Cardiolipin Biosynthesis CL(18:1(9Z)/20:4(5Z,8Z,11Z,14Z)/20:2(11Z,14Z)/18:4(6Z,9Z,12Z,15Z)) (SMP0215642)

Organism: Homo sapiens
Category: Metabolic

Summary:
Cardiolipin (CL) is an important component of the inner mitochondrial membrane where it constitutes about 20% of the total lipid composition. It is essential for the optimal function of numerous enzymes that are involved in mitochondrial energy metabolism (Wikipedia). Cardiolipin biosynthesis occurs mainly in the mitochondria, but there also exists an alternative synthesis route for CDP-diacylglycerol that takes place in the endoplasmic reticulum. This second route may supplement this pathway. All membrane-localized enzymes are coloured dark green in the image. First, dihydroxyacetone phosphate (or glycerone phosphate) from glycolysis is used by the cytosolic enzyme glycerol-3-phosphate dehydrogenase [NAD(+)] to synthesize sn-glycerol 3-phosphate. Second, the mitochondrial outer membrane enzyme glycerol-3-phosphate acyltransferase esterifies an acyl-group to the sn-1 position of sn-glycerol 3-phosphate to form 1-acyl-sn-glycerol 3-phosphate (lysophosphatidic acid or LPA). Third, the enzyme 1-acyl-sn-glycerol-3-phosphate acyltransferase converts LPA into phosphatidic acid (PA or 1,2-diacyl-sn-glycerol 3-phosphate) by esterifying an acyl-group to the sn-2 position of the glycerol backbone. PA is then transferred to the inner mitochondrial membrane to continue cardiolipin synthesis. Fourth, magnesium-dependent phosphatidate cytidylyltransferase catalyzes the conversion of PA into CDP-diacylglycerol. Fifth, CDP-diacylglycerol--glycerol-3-phosphate 3-phosphatidyltransferase synthesizes phosphatidylglycerophosphate (PGP). Sixth, phosphatidylglycerophosphatase and protein-tyrosine phosphatase dephosphorylates PGP to form phosphatidylglycerol (PG). Last, cardiolipin synthase catalyzes the synthesis of cardiolipin by transferring a phosphatidyl group from a second CDP-diacylglycerol to PG. It requires a divalent metal cation cofactor.

Reactions among these elements:
1. Dihydroxyacetone phosphate + NADH => Glycerol 3-phosphate + NAD; enzyme: Glycerol-3-phosphate dehydrogenase [NAD(+)], cytoplasmic (GPD1)
2. Oleoyl-CoA + Glycerol 3-phosphate => Coenzyme A + LysoPA(18:1(9Z)/0:0); enzyme: Glycerol-3-phosphate acyltransferase (GPAM), glycerol-3-phosphate acyltransferase
3. LysoPA(18:1(9Z)/0:0) + Arachidonyl-CoA => PA(18:1(9Z)/20:4(5Z,8Z,11Z,14Z)) + Coenzyme A; enzyme: 1-Acyl-sn-glycerol-3-phosphate acyltransferase epsilon (AGPAT5)
4. Cytidine triphosphate + PA(18:1(9Z)/20:4(5Z,8Z,11Z,14Z)) => Pyrophosphate + CDP-DG(18:1(9Z)/20:4(5Z,8Z,11Z,14Z)); enzyme: Phosphatidate cytidylyltransferase 2 (CDS2)
5. CDP-DG(18:1(9Z)/20:4(5Z,8Z,11Z,14Z)) + Glycerol 3-phosphate => PGP(18:1(9Z)/20:4(5Z,8Z,11Z,14Z)) + Cytidine monophosphate; enzyme: CDP-diacylglycerol--glycerol-3-phosphate 3-phosphatidyltransferase, mitochondrial (PGS1)

Proteins:
Glycerol-3-phosphate dehydrogenase [NAD(+)], cytoplasmic (GPD1, P21695); 1-Acyl-sn-glycerol-3-phosphate acyltransferase epsilon (AGPAT5, Q9NUQ2); Phosphatidate cytidylyltransferase 2 (CDS2, O95674); CDP-diacylglycerol--glycerol-3-phosphate 3-phosphatidyltransferase, mitochondrial (PGS1, Q32NB8); Phosphatidylglycerophosphatase and protein-tyrosine phosphatase 1 (PTPMT1, Q8WUK0); Cardiolipin synthase (CRLS1, Q9UJA2); Glycerol-3-phosphate acyltransferase

Genes in the diagram:
GPAM

Metabolites:
Arachidonyl-CoA; CDP-DG(18:1(9Z)/20:4(5Z,8Z,11Z,14Z)); Coenzyme A; Cytidine monophosphate; Cytidine triphosphate; Dihydroxyacetone phosphate; Glycerol 3-phosphate; Hydrogen Ion; LysoPA(18:1(9Z)/0:0); NAD; NADH; Oleoyl-CoA; PA(18:1(9Z)/20:4(5Z,8Z,11Z,14Z)); PG(16:0/16:0); PGP(18:1(9Z)/20:4(5Z,8Z,11Z,14Z)); Phosphate; Pyrophosphate; Water

References:
PMID 16678169, PMID 21173190, PMID 22409430, PMID 18238778, PMID 24549054, PMID 7772607, PMID 14702039, PMID 17974005